One subsystem of Lactobacillus plantarum strain Nizo1837 (Tjmoutinho/Lactobacillus), a genome-scale metabolic model of Lactiplantibacillus plantarum: 3 reactions and 4 genes.
The model file names no subsystems; reactions are grouped by the subsystem or pathway that their identifiers have in BiGG, VMH, KEGG or MetaCyc, so a group may be only a fragment of its pathway.

1. 2-phenylacetamide amidohydrolase, EC 3.5.1.4
   H2O + H+ + 2-Phenylacetamide ⇌ NH3 + PACT  (cytosol)
   Genes: 1590_._264_._peg_._895

2. acetaldehyde:NAD+ oxidoreductase (CoA-acetylating), EC 1.2.1.10
   NAD + CoA + Acetaldehyde ⇌ NADH + Acetyl-CoA + H+  (cytosol)
   Genes: 1590_._264_._peg_._408 or 1590_._264_._peg_._737

3. L-Phenylalanine:2-oxoglutarate aminotransferase, EC 2.6.1.1, 2.6.1.5, 2.6.1.57
   2-Oxoglutarate + L-Phenylalanine ⇌ L-Glutamate + Phenylpyruvate  (cytosol)
   Genes: 1590_._264_._peg_._1210

Genes: 1590_._264_._peg_._895, 1590_._264_._peg_._408, 1590_._264_._peg_._737, 1590_._264_._peg_._1210

Subsystem: Phenylalanine metabolism